Glutathione metabolism in Homo sapiens
Subsystem of ecModel (SysBioChalmers/EnzymeConstrained_humanModels), a genome-scale metabolic model of Homo sapiens. It holds 56 reactions and 21 genes.

reaction | equation | compartment | EC | gene rule | PMID
(arm) | 2 GSH + H2O2 -> pmet_HMR_4120 | extracellular | - | GPX7 or PRDX1 or PRDX6 or PRDX5 or PRDX3 or GPX4 or PRDX2 or GPX2 or GPX1 | -
(No1) | 4.1459e-07 prot_Q96SL4 + pmet_HMR_4120 -> GSSG + 2 H2O | extracellular | - | GPX7 | -
(No2) | 2.9026e-07 prot_Q06830 + pmet_HMR_4120 -> GSSG + 2 H2O | extracellular | - | PRDX1 | -
(No3) | 2.9026e-07 prot_P30041 + pmet_HMR_4120 -> GSSG + 2 H2O | extracellular | - | PRDX6 | -
(No4) | 2.9026e-07 prot_P30044 + pmet_HMR_4120 -> GSSG + 2 H2O | extracellular | - | PRDX5 | -
(No5) | 2.9026e-07 prot_P30048 + pmet_HMR_4120 -> GSSG + 2 H2O | extracellular | - | PRDX3 | -
(No6) | 3.0525e-06 prot_P36969 + pmet_HMR_4120 -> GSSG + 2 H2O | extracellular | - | GPX4 | -
(No7) | 2.9026e-07 prot_P32119 + pmet_HMR_4120 -> GSSG + 2 H2O | extracellular | - | PRDX2 | -
(No8) | 4.1459e-07 prot_P18283 + pmet_HMR_4120 -> GSSG + 2 H2O | extracellular | - | GPX2 | -
(No9) | 4.1459e-07 prot_P07203 + pmet_HMR_4120 -> GSSG + 2 H2O | extracellular | - | GPX1 | -
(arm) | GSH + H2O -> pmet_HMR_4176 | extracellular | - | GGT1 or GGT7 or GGTLC3 | -
(No1) | 2.4155e-07 prot_P19440 + pmet_HMR_4176 -> cys-gly + glutamate | extracellular | - | GGT1 | -
(arm) | cys-gly + H2O -> pmet_HMR_4329 | extracellular | - | LAP3 or NPEPPS | -
(No1) | 2.3481e-06 prot_P28838 + pmet_HMR_4329 -> cysteine + glycine | extracellular | - | LAP3 | -
(No2) | 1.9701e-06 prot_P55786 + pmet_HMR_4329 -> cysteine + glycine | extracellular | - | NPEPPS | -
(No2) | 2.4155e-07 prot_Q9UJ14 + pmet_HMR_4176 -> cys-gly + glutamate | extracellular | - | GGT7 | -
(No3) | 2.4155e-07 prot_B5MD39 + pmet_HMR_4176 -> cys-gly + glutamate | extracellular | - | GGTLC3 | -
(No1) | GSSG [cytosol] + H+ [cytosol] + NADH [cytosol] + 1.3228e-06 prot_P00390 [extracellular] -> 2 GSH [cytosol] + NAD+ [cytosol] | several | - | GSR | -
(arm) | 2 GSH + H2O2 -> pmet_HMR_4116 | cytosol | - | GPX7 or PRDX1 or PRDX6 or PRDX5 or PRDX3 or GPX4 or PRDX2 or GPX2 or GPX1 | -
(No1) | pmet_HMR_4116 [cytosol] + 4.1459e-07 prot_Q96SL4 [extracellular] -> GSSG [cytosol] + 2 H2O [cytosol] | several | - | GPX7 | -
(No2) | pmet_HMR_4116 [cytosol] + 2.9026e-07 prot_Q06830 [extracellular] -> GSSG [cytosol] + 2 H2O [cytosol] | several | - | PRDX1 | -
(No3) | 2.9026e-07 prot_P30041 [extracellular] + pmet_HMR_4116 [cytosol] -> GSSG [cytosol] + 2 H2O [cytosol] | several | - | PRDX6 | -
(No4) | pmet_HMR_4116 [cytosol] + 2.9026e-07 prot_P30044 [extracellular] -> GSSG [cytosol] + 2 H2O [cytosol] | several | - | PRDX5 | -
(No5) | pmet_HMR_4116 [cytosol] + 2.9026e-07 prot_P30048 [extracellular] -> GSSG [cytosol] + 2 H2O [cytosol] | several | - | PRDX3 | -
(No6) | pmet_HMR_4116 [cytosol] + 3.0525e-06 prot_P36969 [extracellular] -> GSSG [cytosol] + 2 H2O [cytosol] | several | - | GPX4 | -
(No7) | pmet_HMR_4116 [cytosol] + 2.9026e-07 prot_P32119 [extracellular] -> GSSG [cytosol] + 2 H2O [cytosol] | several | - | PRDX2 | -
(No8) | pmet_HMR_4116 [cytosol] + 4.1459e-07 prot_P18283 [extracellular] -> GSSG [cytosol] + 2 H2O [cytosol] | several | - | GPX2 | -
(No9) | pmet_HMR_4116 [cytosol] + 4.1459e-07 prot_P07203 [extracellular] -> GSSG [cytosol] + 2 H2O [cytosol] | several | - | GPX1 | -
(arm) | GSH + H2O -> pmet_HMR_4175 | cytosol | - | GGT1 or GGT7 or GGTLC3 | -
(No1) | pmet_HMR_4175 [cytosol] + 2.4155e-07 prot_P19440 [extracellular] -> cys-gly [cytosol] + glutamate [cytosol] | several | - | GGT1 | -
(arm) | cys-gly + H2O -> pmet_HMR_4328 | cytosol | - | LAP3 or NPEPPS | -
(No1) | pmet_HMR_4328 [cytosol] + 2.3481e-06 prot_P28838 [extracellular] -> cysteine [cytosol] + glycine [cytosol] | several | - | LAP3 | -
(No1) | ATP [cytosol] + cysteine [cytosol] + glutamate [cytosol] + 3.3875e-05 prot_P48506 [extracellular] + 3.3875e-05 prot_P48507 [extracellular] -> ADP [cytosol] + gamma-glutamyl-cysteine [cytosol] + H+ [cytosol] + Pi [cytosol] | several | - | GCLC and GCLM | -
(No1) | ATP [cytosol] + gamma-glutamyl-cysteine [cytosol] + glycine [cytosol] + 1.7715e-05 prot_P48637 [extracellular] -> ADP [cytosol] + GSH [cytosol] + H+ [cytosol] + Pi [cytosol] | several | - | GSS | -
(arm) | alanine + GSH -> pmet_HMR_8769 | cytosol | - | GGT1 or GGT7 | -
(No1) | 2.4155e-07 prot_P19440 [extracellular] + pmet_HMR_8769 [cytosol] -> (5-L-glutamyl)-L-amino acid [extracellular] + cys-gly [extracellular] | several | - | GGT1 | -
(No1) | (5-L-glutamyl)-L-amino acid [extracellular] + 1.5179e-05 prot_O75223 [extracellular] -> 5-oxoproline [cytosol] + alanine [cytosol] | several | - | GGCT | -
(No2) | 2.4155e-07 prot_Q9UJ14 [extracellular] + pmet_HMR_8769 [cytosol] -> (5-L-glutamyl)-L-amino acid [extracellular] + cys-gly [extracellular] | several | - | GGT7 | -
(No1) | gamma-glutamyl-cysteine [cytosol] + 1.5179e-05 prot_O75223 [extracellular] -> 5-oxoproline [cytosol] + cysteine [cytosol] | several | - | GGCT | -
(No2) | pmet_HMR_4328 [cytosol] + 1.9701e-06 prot_P55786 [extracellular] -> cysteine [cytosol] + glycine [cytosol] | several | - | NPEPPS | -
(No2) | pmet_HMR_4175 [cytosol] + 2.4155e-07 prot_Q9UJ14 [extracellular] -> cys-gly [cytosol] + glutamate [cytosol] | several | - | GGT7 | -
(No3) | pmet_HMR_4175 [cytosol] + 2.4155e-07 prot_B5MD39 [extracellular] -> cys-gly [cytosol] + glutamate [cytosol] | several | - | GGTLC3 | -
(No1) | GSSG [mitochondria] + H+ [mitochondria] + NADH [mitochondria] + 1.3228e-06 prot_P00390 [extracellular] -> 2 GSH [mitochondria] + NAD+ [mitochondria] | several | - | GSR | -
(arm) | 2 GSH + H2O2 -> pmet_HMR_4121 | mitochondria | - | GPX7 or PRDX1 or PRDX6 or PRDX5 or PRDX3 or GPX4 or PRDX2 or GPX2 or GPX1 | -
(No1) | 4.1459e-07 prot_Q96SL4 [extracellular] + pmet_HMR_4121 [mitochondria] -> GSSG [mitochondria] + 2 H2O [mitochondria] | several | - | GPX7 | -
(No2) | 2.9026e-07 prot_Q06830 [extracellular] + pmet_HMR_4121 [mitochondria] -> GSSG [mitochondria] + 2 H2O [mitochondria] | several | - | PRDX1 | -
(No3) | 2.9026e-07 prot_P30041 [extracellular] + pmet_HMR_4121 [mitochondria] -> GSSG [mitochondria] + 2 H2O [mitochondria] | several | - | PRDX6 | -
(No4) | 2.9026e-07 prot_P30044 [extracellular] + pmet_HMR_4121 [mitochondria] -> GSSG [mitochondria] + 2 H2O [mitochondria] | several | - | PRDX5 | -
(No5) | 2.9026e-07 prot_P30048 [extracellular] + pmet_HMR_4121 [mitochondria] -> GSSG [mitochondria] + 2 H2O [mitochondria] | several | - | PRDX3 | -
(No6) | 3.0525e-06 prot_P36969 [extracellular] + pmet_HMR_4121 [mitochondria] -> GSSG [mitochondria] + 2 H2O [mitochondria] | several | - | GPX4 | -
(No7) | 2.9026e-07 prot_P32119 [extracellular] + pmet_HMR_4121 [mitochondria] -> GSSG [mitochondria] + 2 H2O [mitochondria] | several | - | PRDX2 | -
(No8) | 4.1459e-07 prot_P18283 [extracellular] + pmet_HMR_4121 [mitochondria] -> GSSG [mitochondria] + 2 H2O [mitochondria] | several | - | GPX2 | -
(No9) | 4.1459e-07 prot_P07203 [extracellular] + pmet_HMR_4121 [mitochondria] -> GSSG [mitochondria] + 2 H2O [mitochondria] | several | - | GPX1 | -
(No1) | formylglutathione [cytosol] + H+ [cytosol] + NADH [cytosol] + 5.4466e-07 prot_P11766 [extracellular] -> hydroxymethylglutathione [cytosol] + NAD+ [cytosol] | several | - | ADH5 | -
(reversible) (No1) | hydroxymethylglutathione [cytosol] + NAD+ [cytosol] + 1.5288e-07 prot_P11766 [extracellular] -> formylglutathione [cytosol] + H+ [cytosol] + NADH [cytosol] | several | - | ADH5 | -
(No1) | formylglutathione [cytosol] + H2O [cytosol] + 4.9374e-08 prot_P10768 [extracellular] -> formate [cytosol] + GSH [cytosol] + H+ [cytosol] | several | - | ESD | -